Path2Models BMID000000140420: Fatty acid biosynthesis
Organism: Hirschia baltica (strain ATCC 49814 / DSM 5838 / IFAM 1418)
43 reactions and 21 genes.
The model assigns no subsystems; reactions are grouped by the KEGG pathway of their KEGG reaction, so a group may be only a fragment of its pathway. Arrows are two-way because the pipeline did not curate directions.

reaction | equation | compartment | EC | gene rule | PMID
MNXR1839_i: R07765 | H(+) + NADH(2-) + (2E)-Octadecenoyl-[acp] <-> Octadecanoyl-[acyl-carrier protein] + NAD(+) | intracellular | 1.3.1.93 | Hbal_3076 | -
MNXR1835_i: Hexadecanoyl-[acyl-carrier protein]:malonyl-CoA C-acyltransferase(decarboxylating, oxoacyl- and enoyl-reducing) | H(+) + NADH(2-) + trans-Hexadec-2-enoyl-[acp] <-> NAD(+) + palmitoyl-[acyl-carrier protein] | intracellular | 1.3.1.9, 2.3.1.86 | Hbal_3076 | -
MNXR36453_i: R07762 | CO(2) + 3-Oxostearoyl-[acp] + holo-[acyl-carrier protein] <-> carboxyacetyl-[acyl-carrier protein] + palmitoyl-[acyl-carrier protein] | intracellular | 2.3.1.179, 2.3.1.199, 2.3.1.41 | Hbal_1302 or Hbal_1937 or Hbal_1299 or Hbal_2898 or Hbal_3056 | -
MNXR1836_i: Hexadecanoyl-[acyl-carrier protein:malonyl-CoA C-acyltransferase(decarboxylating, oxoacyl- and enoyl-reducing and thioester-hydrolysing) | H(+) + trans-Hexadec-2-enoyl-[acp] + NADPH <-> NADP(+) + palmitoyl-[acyl-carrier protein] | intracellular | 1.3.1.10, 2.3.1.85 | Hbal_3076 | -
MNXR192_i: R07763 | H(+) + 3-Oxostearoyl-[acp] + NADPH <-> 3-Hydroxyoctadecanoyl-[acp] + NADP(+) | intracellular | 1.1.1.100 | Hbal_1301 or Hbal_1939 or Hbal_2758 or Hbal_2769 | -
MNXR190_i: (3R)-3-Hydroxypalmitoyl-[acyl-carrier-protein]:NADP+ oxidoreductase | H(+) + 3-oxopalmitoyl-[acyl-carrier protein] + NADPH <-> (3R)-3-Hydroxypalmitoyl-[acyl-carrier protein] + NADP(+) | intracellular | 1.1.1.100, 2.3.1.85, 2.3.1.86 | Hbal_1301 or Hbal_1939 or Hbal_2758 or Hbal_2769 | -
MNXR146_i: (3R)-3-Hydroxypalmitoyl-[acyl-carrier-protein] hydro-lyase | H2O + trans-Hexadec-2-enoyl-[acp] <-> (3R)-3-Hydroxypalmitoyl-[acyl-carrier protein] | intracellular | 2.3.1.85, 2.3.1.86, 4.2.1.59, 4.2.1.61 | Hbal_3055 | -
MNXR188_i: (3R)-3-Hydroxytetradecanoyl-[acyl-carrier-protein]:NADP+ oxidoreductase | H(+) + 3-Oxotetradecanoyl-[acp] + NADPH <-> (3R)-3-Hydroxytetradecanoyl-[acyl-carrier protein] + NADP(+) | intracellular | 1.1.1.100, 2.3.1.85, 2.3.1.86 | Hbal_1301 or Hbal_1939 or Hbal_2758 or Hbal_2769 | -
MNXR144_i: (3R)-3-Hydroxypalmitoyl-[acyl-carrier-protein] hydro-lyase | H2O + trans-Tetradec-2-enoyl-[acp] <-> (3R)-3-Hydroxytetradecanoyl-[acyl-carrier protein] | intracellular | 2.3.1.85, 2.3.1.86, 4.2.1.59, 4.2.1.61 | Hbal_3055 | -
MNXR186_i: (3R)-3-Hydroxydodecanoyl-[acyl-carrier-protein]:NADP+ oxidoreductase | H(+) + 3-Oxododecanoyl-[acp] + NADPH <-> (R)-3-Hydroxydodecanoyl-[acp] + NADP(+) | intracellular | 1.1.1.100, 2.3.1.85, 2.3.1.86 | Hbal_1301 or Hbal_1939 or Hbal_2758 or Hbal_2769 | -
MNXR142_i: (3R)-3-Hydroxybutanoyl-[acyl-carrier-protein] hydro-lyase | H2O + trans-Dodec-2-enoyl-[acp] <-> (R)-3-Hydroxydodecanoyl-[acp] | intracellular | 2.3.1.85, 2.3.1.86, 4.2.1.58, 4.2.1.59, 4.2.1.60, 4.2.1.61 | Hbal_3055 | -
MNXR185_i: (3R)-3-Hydroxydecanoyl-[acyl-carrier-protein]:NADP+ oxidoreductase | H(+) + 3-Oxodecanoyl-[acp] + NADPH <-> (3R)-3-Hydroxydecanoyl-[acyl-carrier protein] + NADP(+) | intracellular | 1.1.1.100, 2.3.1.85, 2.3.1.86 | Hbal_1301 or Hbal_1939 or Hbal_2758 or Hbal_2769 | -
MNXR141_i: (3R)-3-Hydroxybutanoyl-[acyl-carrier-protein] hydro-lyase | H2O + trans-Dec-2-enoyl-[acp] <-> (3R)-3-Hydroxydecanoyl-[acyl-carrier protein] | intracellular | 2.3.1.85, 2.3.1.86, 4.2.1.58, 4.2.1.59, 4.2.1.60, 4.2.1.61 | Hbal_3055 | -
MNXR196_i: (3R)-3-Hydroxyoctanoyl-[acyl-carrier-protein]:NADP+ oxidoreductase | H(+) + 3-Oxooctanoyl-[acp] + NADPH <-> (3R)-3-Hydroxyoctanoyl-[acyl-carrier protein] + NADP(+) | intracellular | 1.1.1.100, 2.3.1.85, 2.3.1.86 | Hbal_1301 or Hbal_1939 or Hbal_2758 or Hbal_2769 | -
MNXR152_i: (3R)-3-Hydroxybutanoyl-[acyl-carrier-protein] hydro-lyase | H2O + trans-Oct-2-enoyl-[acp] <-> (3R)-3-Hydroxyoctanoyl-[acyl-carrier protein] | intracellular | 2.3.1.85, 2.3.1.86, 4.2.1.58, 4.2.1.59, 4.2.1.61 | Hbal_3055 | -
MNXR195_i: (3R)-3-Hydroxyhexanoyl-[acyl-carrier-protein]:NADP+ oxidoreductase | H(+) + 3-Oxohexanoyl-[acp] + NADPH <-> (R)-3-Hydroxyhexanoyl-[acp] + NADP(+) | intracellular | 1.1.1.100, 2.3.1.85, 2.3.1.86 | Hbal_1301 or Hbal_1939 or Hbal_2758 or Hbal_2769 | -
MNXR151_i: (3R)-3-Hydroxybutanoyl-[acyl-carrier-protein] hydro-lyase | H2O + trans-Hex-2-enoyl-[acp] <-> (R)-3-Hydroxyhexanoyl-[acp] | intracellular | 2.3.1.85, 2.3.1.86, 4.2.1.58, 4.2.1.59 | Hbal_3055 | -
MNXR15709_i: (3R)-3-Hydroxybutanoyl-[acyl-carrier protein]:NADP+ oxidoreductase | H(+) + acetoacetyl-[acyl-carrier protein] + NADPH <-> NADP(+) + (3R)-3-Hydroxybutanoyl-[acyl-carrier protein] | intracellular | 1.1.1.100, 2.3.1.85, 2.3.1.86 | Hbal_1301 or Hbal_1939 or Hbal_2758 or Hbal_2769 | -
MNXR7646_i: (3R)-3-Hydroxybutanoyl-[acyl-carrier-protein] hydro-lyase | H2O + But-2-enoyl-[acyl-carrier protein] <-> (3R)-3-Hydroxybutanoyl-[acyl-carrier protein] | intracellular | 4.2.1.58, 4.2.1.59 | Hbal_3055 | -
MNXR1832_i: Tetradecanoyl-[acyl-carrier protein]:malonyl-CoA C-acyltransferase(decarboxylating, oxoacyl- and enoyl-reducing and thioester-hydrolysing) | H(+) + trans-Tetradec-2-enoyl-[acp] + NADPH <-> NADP(+) + myristoyl-[acyl-carrier protein] | intracellular | 1.3.1.10, 2.3.1.85 | Hbal_3076 | -
MNXR36129_i: Tetradecanoyl-[acyl-carrier protein]:malonyl-[acyl-carrier-protein] C-acyltransferase (decarboxylating) | CO(2) + 3-oxopalmitoyl-[acyl-carrier protein] + holo-[acyl-carrier protein] <-> carboxyacetyl-[acyl-carrier protein] + myristoyl-[acyl-carrier protein] | intracellular | 2.3.1.179, 2.3.1.180, 2.3.1.41, 2.3.1.85, 2.3.1.86 | Hbal_1302 or Hbal_1937 or Hbal_1299 or Hbal_2898 or Hbal_3056 | -
MNXR36022_i: Acyl-[acyl-carrier-protein]:malonyl-[acyl-carrier-protein] C-acyltransferase (decarboxylating) | acetyl-[acyl-carrier protein] + carboxyacetyl-[acyl-carrier protein] <-> acetoacetyl-[acyl-carrier protein] + CO(2) + holo-[acyl-carrier protein] | intracellular | 2.3.1.179, 2.3.1.180, 2.3.1.41, 2.3.1.85, 2.3.1.86 | Hbal_1385 or Hbal_2902 or Hbal_1299 or Hbal_2898 or Hbal_3056 or Hbal_1302 or Hbal_1937 | -
MNXR35617_i: acetyl-CoA:[acyl-carrier-protein] S-acetyltransferase | CoA + acetyl-[acyl-carrier protein] <-> acetyl-CoA(4-) + holo-[acyl-carrier protein] | intracellular | 2.3.1.179, 2.3.1.180, 2.3.1.38, 2.3.1.41, 2.3.1.85, 2.3.1.86 | Hbal_1385 or Hbal_2902 | -
MNXR54913_i: dodecanoyl-[acyl-carrier-protein]:malonyl-[acyl-carrier-protein] C-acyltransferase (decarboxylating) | CO(2) + 3-Oxotetradecanoyl-[acp] + holo-[acyl-carrier protein] <-> carboxyacetyl-[acyl-carrier protein] + a dodecanoyl-[acp] | intracellular | 2.3.1.179, 2.3.1.180, 2.3.1.41, 2.3.1.85, 2.3.1.86 | Hbal_1302 or Hbal_1937 or Hbal_1299 or Hbal_2898 or Hbal_3056 | -
MNXR55308_i: Dodecanoyl-[acyl-carrier protein]:malonyl-CoA C-acyltransferase(decarboxylating, oxoacyl- and enoyl-reducing) | H(+) + NADH(2-) + trans-Dodec-2-enoyl-[acp] <-> a dodecanoyl-[acp] + NAD(+) | intracellular | 1.3.1.9, 2.3.1.86 | Hbal_3076 | -
MNXR55309_i: Dodecanoyl-[acyl-carrier protein]: malonyl-CoA C-acyltransferase(decarboxylating, oxoacyl- and enoyl-reducing and thioester-hydrolysing) | H(+) + trans-Dodec-2-enoyl-[acp] + NADPH <-> NADP(+) + a dodecanoyl-[acp] | intracellular | 1.3.1.10, 2.3.1.85 | Hbal_3076 | -
MNXR36855_i: Dodecanoyl-[acyl-carrier-protein] hydrolase | H2O + a dodecanoyl-[acp] <-> H(+) + laurate + holo-[acyl-carrier protein] | intracellular | 3.1.2.14, 3.1.2.21 | - | -
MNXR36128_i: Decanoyl-[acyl-carrier protein]:malonyl-[acyl-carrier-protein] C-acyltransferase (decarboxylating) | CO(2) + 3-Oxododecanoyl-[acp] + holo-[acyl-carrier protein] <-> decanoyl-[acyl-carrier protein] + carboxyacetyl-[acyl-carrier protein] | intracellular | 2.3.1.179, 2.3.1.180, 2.3.1.41, 2.3.1.85, 2.3.1.86 | Hbal_1302 or Hbal_1937 or Hbal_1299 or Hbal_2898 or Hbal_3056 | -
MNXR1825_i: Decanoyl-[acyl-carrier protein]:malonyl-CoA C-acyltransferase(decarboxylating, oxoacyl- and enoyl-reducing) | H(+) + NADH(2-) + trans-Dec-2-enoyl-[acp] <-> decanoyl-[acyl-carrier protein] + NAD(+) | intracellular | 1.3.1.9, 2.3.1.86 | Hbal_3076 | -
MNXR1826_i: Decanoyl-[acyl-carrier protein]:malonyl-CoA C-acyltransferase(decarboxylating, oxoacyl- and enoyl-reducing and thioester-hydrolysing) | H(+) + trans-Dec-2-enoyl-[acp] + NADPH <-> decanoyl-[acyl-carrier protein] + NADP(+) | intracellular | 1.3.1.10, 2.3.1.85 | Hbal_3076 | -
MNXR1848_i: Octanoyl-[acyl-carrier protein]:malonyl-CoA C-acyltransferase(decarboxylating, oxoacyl- and enoyl-reducing and thioester-hydrolysing) | H(+) + trans-Oct-2-enoyl-[acp] + NADPH <-> NADP(+) + octanoyl-[acyl-carrier protein] | intracellular | 1.3.1.10, 2.3.1.85 | Hbal_3076 | -
MNXR1846_i: Hexanoyl-[acyl-carrier protein]:oxoacyl- and enoyl-reducing and thioester-hydrolysing) | H(+) + trans-Hex-2-enoyl-[acp] + NADPH <-> Hexanoyl-[acp] + NADP(+) | intracellular | 1.3.1.10, 2.3.1.85 | Hbal_3076 | -
MNXR36126_i: hexanoyl-[acyl-carrier protein]:malonyl-[acyl-carrier-protein] C-acyltransferase (decarboxylating) | CO(2) + 3-Oxooctanoyl-[acp] + holo-[acyl-carrier protein] <-> carboxyacetyl-[acyl-carrier protein] + Hexanoyl-[acp] | intracellular | 2.3.1.179, 2.3.1.180, 2.3.1.41, 2.3.1.85, 2.3.1.86 | Hbal_1302 or Hbal_1937 or Hbal_1299 or Hbal_2898 or Hbal_3056 | -
MNXR1845_i: Hexanoyl-[acyl-carrier protein]:malonyl-CoA C-acyltransferase(decarboxylating, oxoacyl- and enoyl-reducing) | H(+) + NADH(2-) + trans-Hex-2-enoyl-[acp] <-> Hexanoyl-[acp] + NAD(+) | intracellular | 1.3.1.9, 2.3.1.86 | Hbal_3076 | -
MNXR1831_i: Tetradecanoyl-[acyl-carrier protein]:malonyl-CoA C-acyltransferase(decarboxylating, oxoacyl- and enoyl-reducing) | H(+) + NADH(2-) + trans-Tetradec-2-enoyl-[acp] <-> myristoyl-[acyl-carrier protein] + NAD(+) | intracellular | 1.3.1.9, 2.3.1.86 | Hbal_3076 | -
MNXR1847_i: Octanoyl-[acyl-carrier protein]:malonyl-CoA C-acyltransferase(decarboxylating, oxoacyl- and enoyl-reducing) | H(+) + NADH(2-) + trans-Oct-2-enoyl-[acp] <-> NAD(+) + octanoyl-[acyl-carrier protein] | intracellular | 1.3.1.9, 2.3.1.86 | Hbal_3076 | -
MNXR1843_i: Butyryl-[acyl-carrier protein]:malonyl-CoA C-acyltransferase(decarboxylating, oxoacyl- and enoyl-reducing) | H(+) + NADH(2-) + But-2-enoyl-[acyl-carrier protein] <-> Butyryl-[acp] + NAD(+) | intracellular | 1.3.1.9, 2.3.1.86 | Hbal_3076 | -
MNXR36125_i: butyryl-[acyl-carrier protein]:malonyl-[acyl-carrier-protein] C-acyltransferase (decarboxylating) | CO(2) + 3-Oxohexanoyl-[acp] + holo-[acyl-carrier protein] <-> carboxyacetyl-[acyl-carrier protein] + Butyryl-[acp] | intracellular | 2.3.1.179, 2.3.1.180, 2.3.1.41, 2.3.1.85, 2.3.1.86 | Hbal_1302 or Hbal_1937 or Hbal_1299 or Hbal_2898 or Hbal_3056 | -
MNXR1844_i: Butyryl-[acyl-carrier protein]:malonyl-CoA C-acyltransferase(decarboxylating, oxoacyl- and enoyl-reducing and thioester-hydrolysing) | H(+) + But-2-enoyl-[acyl-carrier protein] + NADPH <-> Butyryl-[acp] + NADP(+) | intracellular | 1.3.1.10 | Hbal_3076 | -
MNXR36127_i: Octanoyl-[acyl-carrier protein]:malonyl-[acyl-carrier-protein] C-acyltransferase (decarboxylating) | CO(2) + 3-Oxodecanoyl-[acp] + holo-[acyl-carrier protein] <-> carboxyacetyl-[acyl-carrier protein] + octanoyl-[acyl-carrier protein] | intracellular | 2.3.1.179, 2.3.1.180, 2.3.1.41, 2.3.1.85, 2.3.1.86 | Hbal_1302 or Hbal_1937 or Hbal_1299 or Hbal_2898 or Hbal_3056 | -
MNXR35619_i: Malonyl-CoA:[acyl-carrier-protein] S-malonyltransferase | CoA + carboxyacetyl-[acyl-carrier protein] <-> malonyl-CoA(5-) + holo-[acyl-carrier protein] | intracellular | 2.3.1.0, 2.3.1.39, 2.3.1.85, 2.3.1.86 | Hbal_1940 | -
MNXR358_i: Acetyl-CoA:carbon-dioxide ligase (ADP-forming) | H(+) + malonyl-CoA(5-) + ADP + phosphate <-> acetyl-CoA(4-) + ATP + bicarbonate | intracellular | 6.4.1.2 | Hbal_0791 or Hbal_1901 or Hbal_1902 or Hbal_2343 | -
MNXR2003_i: Palmitate:CoA ligase (AMP-forming) | diphosphate(3-) + AMP + palmitoyl-CoA <-> palmitate + CoA + ATP | intracellular | 6.2.1.12, 6.2.1.3 | Hbal_2861 or MetaCyc_GHMV_121_MONOMER or MetaCyc_GHMV_1211_MONOMER | -

Genes: Hbal_3076, Hbal_1302, Hbal_1937, Hbal_1299, Hbal_2898, Hbal_3056, Hbal_1301, Hbal_1939, Hbal_2758, Hbal_2769, Hbal_1385, Hbal_2902, Hbal_3055, Hbal_1940, Hbal_2861, MetaCyc_GHMV_121_MONOMER, MetaCyc_GHMV_1211_MONOMER, Hbal_0791, Hbal_1901, Hbal_1902, Hbal_2343